Cyanoamino acid metabolism in Campylobacter jejuni subsp. jejuni serotype O:6 (strain 81116 / NCTC 11828)
Subsystem of Path2Models BMID000000141953, a genome-scale metabolic model of Campylobacter jejuni subsp. jejuni serotype O:6 (strain 81116 / NCTC 11828). It holds 5 reactions and 3 genes.
The model assigns no subsystems; reactions are grouped by the KEGG pathway of their KEGG reaction, so a group may be only a fragment of its pathway. Arrows are two-way because the pipeline did not curate directions.

- (6R)-5,10-methylenetetrahydrofolate + H2O + glycine <=> L-serine + (6S)-5,6,7,8-tetrahydrofolate in the intracellular. 5,10-Methylenetetrahydrofolate:glycine hydroxymethyltransferase (EC 2.1.2.1), encoded by C8J_0377.
- H2O + gamma-Glutamyl-beta-cyanoalanine <=> H(+) + 3-cyano-L-alaninate + L-glutamate in the intracellular. (5-Glutamyl)-peptide:amino-acid 5-glutamyltransferase (EC 2.3.2.2), encoded by C8J_0033.
- H2O + gamma-glutamyl-beta-aminopropiononitrile <=> β-aminopropionitrile + L-glutamate in the intracellular. gamma-Glutamyl-beta-aminopropiononitrile amidohydrolase (EC 2.3.2.2), encoded by C8J_0033.
- NH4(+) + L-aspartate(1-) <=> L-asparagine zwitterion + H2O in the intracellular. L-Asparagine amidohydrolase (EC 3.5.1.1, 3.5.1.38, 3.5.5.4), encoded by C8J_0028.
- H(+) + diphosphate(3-) + AMP + L-asparagine zwitterion <=> NH4(+) + ATP + L-aspartate(1-) in the intracellular. L-aspartate:ammonia ligase (AMP-forming) (EC 6.3.1.1, 6.3.5.4), encoded by C8J_0028.